One subsystem of 2702.179 (emmamglass/Gardnerella_Pangenome), a genome-scale metabolic model of Gardnerella vaginalis: 5 reactions and 4 genes.
The model file names no subsystems; reactions are grouped by the subsystem or pathway that their identifiers have in BiGG, VMH, KEGG or MetaCyc, so a group may be only a fragment of its pathway.
The model names genes by KEGG entries, such as mtv:RVBD_0781. These are probably homologs, not this organism's own genes.

- L-Dopa + O2 → 4-(L-Alanin-3-yl)-2-hydroxy-cis,cis-muconate 6-semialdehyde + H+ in the cytosol. 3,4-Dihydroxy-L-Phenylalanine:Oxygen 4,5-Oxidoreductase (Recyclizing) (EC 1.13.11.-, 1.13.11.29), encoded by mtv:RVBD_0781.
- p-hydroxyphenylpyruvate → 4-Hydroxy-enol-phenylpyruvate in the cytosol. 3-(4-Hydroxyphenyl)pyruvate keto-enol-isomerase (EC 5.3.2.1), encoded by pmf:P9303_17651.
- 5-Carboxy-2-oxohept-3-enedioate + H+ → 2-Hydroxyhepta-2,4-dienedioate + CO2 in the cytosol. 5-Oxopent-3-ene-1,2,5-tricarboxylate carboxy-lyase (EC 4.1.1.68), encoded by aad:TC41_0457.
- 2-Oxohept-3-enedioate ⇌ 2-Hydroxyhepta-2,4-dienedioate in the cytosol. rxn02885 (EC 5.3.2.M1, 5.3.3.-), encoded by aad:TC41_0457.
- 3,4-Dihydroxymandelaldehyde + NADH + H+ ⇌ 3,4-Dihydroxyphenylethyleneglycol + NAD in the cytosol. 3,4-Dihydroxyphenylglycolaldehyde Reductase (EC 1.1.1.1), encoded by gva:HMPREF0424_0254.

Subsystem: Tyrosine metabolism